# Proteasome - Propionibacterium freudenreichii subsp. freudenreichii DSM 20271
KEGG pathway pfre03050
Organism: Propionibacterium freudenreichii subsp. freudenreichii DSM 20271 (Prokaryotes > Bacteria > Actinomycetota > Propionibacterium)
The steps and any description are KEGG's general ones. This genome's genes are matched to them by orthology.
Class: Genetic Information Processing > Folding, sorting and degradation

## Genes
* RM25_1062: Proteasome subunit alpha [K03432; EC 3.4.25.1]
* RM25_1061: Proteasome subunit beta [K03433; EC 3.4.25.1]
